Lysine metabolism in an organism or community that the file does not name
Subsystem of iSSON_1240 (pascalaldo/bigg_models_data), a genome-scale metabolic model of an organism or community that the file does not name. It holds 3 reactions and 3 genes.
The model file names no subsystems; reactions are grouped by the subsystem or pathway that their identifiers have in BiGG, VMH, KEGG or MetaCyc, so a group may be only a fragment of its pathway.

1. Piperideine dehydrogenase (PPRDNDH), EC 1.5.1
   2 H2O + NAD+ + Piperideine -> 5-Aminopentanoate + H+ + NADH  (cytosol)
   Genes: SSON_3280

2. glutarate-semialdehyde:NAD+ oxidoreductase (OXPTNDH), EC 1.2.1.20
   H2O + NAD+ + 5-Oxopentanoate <-> Glutarate + 2 H+ + NADH  (cytosol)
   Genes: SSON_2805

3. glutaryl-CoA synthetase (GLCOAS), EC 6.2.1.6
   ATP + CoA + Glutarate -> ADP + Glutaryl-CoA + Phosphate  (cytosol)
   Genes: SSON_0680

Genes: SSON_3280, SSON_2805, SSON_0680